Transport, Outer Membrane Porin in an organism or community that the file does not name
Subsystem of SRR9206169.asm1 (Gibbons-Lab/2021_microbiome_course_data), a genome-scale metabolic model of an organism or community that the file does not name. It holds 68 reactions and 2 genes.
The model file names no subsystems; reactions are grouped by the subsystem or pathway that their identifiers have in BiGG, VMH, KEGG or MetaCyc, so a group may be only a fragment of its pathway.

reaction | equation | compartment | EC | gene rule | PMID
D Glycerate 2 phosphate transport via diffusion extracellular to periplasm | D-Glycerate 2-phosphate [extracellular space] ⇌ D-Glycerate 2-phosphate [periplasm] | several | - | - | -
3AMP transport via diffusion (extracellular to periplasm) | 3 AMP [extracellular space] ⇌ 3 AMP [periplasm] | several | - | - | -
3CMP transport via diffusion (extracellular to periplasm) | 3 CMP [extracellular space] ⇌ 3 CMP [periplasm] | several | - | - | -
3GMP transport via diffusion (extracellular to periplasm) | Guanosine 3 phosphate [extracellular space] ⇌ Guanosine 3 phosphate [periplasm] | several | - | - | -
LalaDgluMdap (tripeptide) transport via diffusion (extracellular to periplasm) | L-alanine-D-glutamate-meso-2,6-diaminoheptanedioate [extracellular space] ⇌ L-alanine-D-glutamate-meso-2,6-diaminoheptanedioate [periplasm] | several | - | - | -
3 Phospho D glycerate transport via diffusion extracellular to periplasm | 3-Phospho-D-glycerate [extracellular space] ⇌ 3-Phospho-D-glycerate [periplasm] | several | - | - | -
3UMP transport via diffusion (extracellular to periplasm) | 3 UMP [extracellular space] ⇌ 3 UMP [periplasm] | several | - | - | -
N-Acetyl-D-glucosamine transport via diffusion (extracellular to periplasm) | N-Acetyl-D-glucosamine [extracellular space] ⇌ N-Acetyl-D-glucosamine [periplasm] | several | - | - | -
N-acetylmuramate transport via diffusion (extracellular to periplasm) | N-Acetylmuramate [extracellular space] → N-Acetylmuramate [periplasm] | several | - | - | -
L-alanine transport via diffusion (extracellular to periplasm) | L-Alanine [extracellular space] ⇌ L-Alanine [periplasm] | several | - | - | -
GlcNAc-anhMurNAc transport via diffusion (extracellular to periplasm) | N-Acetyl-D-glucosamine(anhydrous)N-Acetylmuramic acid [extracellular space] ⇌ N-Acetyl-D-glucosamine(anhydrous)N-Acetylmuramic acid [periplasm] | several | - | - | -
L-asparagine transport via diffusion (extracellular to periplasm) | L-Asparagine [extracellular space] ⇌ L-Asparagine [periplasm] | several | - | - | -
Cadmium (Cd+2) transport via diffusion (extracellular to periplasm) | Cadmium [extracellular space] ⇌ Cadmium [periplasm] | several | - | - | -
Choline transport via diffusion (extracellular to periplasm) | Choline [extracellular space] ⇌ Choline [periplasm] | several | - | - | -
Cellobiose transport transport via diffusion extracellular to periplasm | Cellobiose [extracellular space] ⇌ Cellobiose [periplasm] | several | - | - | -
Chloride (Cl-1) transport via diffusion (extracellular to periplasm) | Chloride [extracellular space] ⇌ Chloride [periplasm] | several | - | - | -
Chloramphenicol transport via diffusion (extracellular to periplasm) | Chloramphenicol [extracellular space] ⇌ Chloramphenicol [periplasm] | several | - | - | -
CO2 transport via diffusion (extracellular to periplasm) | CO2 [extracellular space] ⇌ CO2 [periplasm] | several | - | none (spontaneous) | -
Decanoate transport via diffusion (extracellular to periplasm) | Decanoate (n-C10:0) [extracellular space] ⇌ Decanoate (n-C10:0) [periplasm] | several | - | - | -
Deoxyguanosine transport via diffusion (extracellular to periplasm) | Deoxyguanosine [extracellular space] ⇌ Deoxyguanosine [periplasm] | several | - | - | -
Deoxyinosine transport via diffusion (extracellular to periplasm) | Deoxyinosine [extracellular space] ⇌ Deoxyinosine [periplasm] | several | - | - | -
Doxorubicin transport via diffusion (extracellular to periplasm) | Doxorubicin [extracellular space] ⇌ Doxorubicin [periplasm] | several | - | - | -
Fructose 6-phosphate transport via diffusion (extracellular to periplasm) | D-Fructose 6-phosphate [extracellular space] ⇌ D-Fructose 6-phosphate [periplasm] | several | - | - | -
Iron (II) transport via diffusion (extracellular to periplasm) | Fe2+ [extracellular space] ⇌ Fe2+ [periplasm] | several | - | k141_34_44 | -
D-fructose transport via diffusion (extracellular to periplasm) | D-Fructose [extracellular space] ⇌ D-Fructose [periplasm] | several | - | - | -
Fusidic acid transport via diffusion (extracellular to periplasm) | Fusidic acid [extracellular space] ⇌ Fusidic acid [periplasm] | several | - | - | -
Glucose 6-phosphate transport via diffusion (extracellular to periplasm) | D-Glucose 6-phosphate [extracellular space] ⇌ D-Glucose 6-phosphate [periplasm] | several | - | - | -
Beta D-galactose transport via diffusion (extracellular to periplasm) | Beta D-Galactose [extracellular space] ⇌ Beta D-Galactose [periplasm] | several | - | - | -
D-galactose transport via diffusion (extracellular to periplasm) | D-Galactose [extracellular space] ⇌ D-Galactose [periplasm] | several | - | - | -
D-glucosamine 6-phosphate transport via diffusion (extracellular to periplasm) | D-Glucosamine 6-phosphate [extracellular space] ⇌ D-Glucosamine 6-phosphate [periplasm] | several | - | - | -
D-glucuronat transport via diffusion (extracellular to periplasm) | D-Glucuronate [extracellular space] ⇌ D-Glucuronate [periplasm] | several | - | - | -
L-glutamine transport via diffusion (extracellular to periplasm) | L-Glutamine [extracellular space] ⇌ L-Glutamine [periplasm] | several | - | - | -
Glycine betaine transport via diffusion (extracellular to periplasm) | Glycine betaine [extracellular space] ⇌ Glycine betaine [periplasm] | several | - | - | -
Hydrogen peroxide transport via diffusion (external) | Hydrogen peroxide [extracellular space] ⇌ Hydrogen peroxide [periplasm] | several | - | none (spontaneous) | -
H2O transport via diffusion (extracellular to periplasm) | H2O [extracellular space] ⇌ H2O [periplasm] | several | - | none (spontaneous) | -
Hexanoate transport via diffusion (extracellular to periplasm) | Hexanoate (n-C6:0) [extracellular space] ⇌ Hexanoate (n-C6:0) [periplasm] | several | - | - | -
L-isoleucine transport via diffusion (extracellular to periplasm) | L-Isoleucine [extracellular space] ⇌ L-Isoleucine [periplasm] | several | - | - | -
Indole transport via diffusion (extracellular to periplasm) | Indole [extracellular space] ⇌ Indole [periplasm] | several | - | - | -
L-alanyl-L-glutamate transport via diffusion (extracellular to periplasm) | L-alanine-L-glutamate [extracellular space] ⇌ L-alanine-L-glutamate [periplasm] | several | - | - | -
L-lysine transport via diffusion (extracellular to periplasm) | L-Lysine [extracellular space] ⇌ L-Lysine [periplasm] | several | - | - | -
L-Lyxose transport via diffusion (extracellular to periplasm) | L-Lyxose [extracellular space] ⇌ L-Lyxose [periplasm] | several | - | - | -
Mannose 6-phosphate transport via diffusion (extracellular to periplasm) | D-Mannose 6-phosphate [extracellular space] ⇌ D-Mannose 6-phosphate [periplasm] | several | - | - | -
Methanol transport via diffusion (extracellular to periplasm) | Methanol [extracellular space] ⇌ Methanol [periplasm] | several | - | none (spontaneous) | -
L-methionine transport via diffusion (extracellular to periplasm) | L-Methionine [extracellular space] ⇌ L-Methionine [periplasm] | several | - | - | -
Magnesium (Mg+2) transport via diffusion (extracellular to periplasm) | Magnesium [extracellular space] ⇌ Magnesium [periplasm] | several | - | - | -
Mannitol transport via diffusion (extracellular to periplasm) | D-Mannitol [extracellular space] ⇌ D-Mannitol [periplasm] | several | - | - | -
Nitrious oxide transport via diffusion (extracellular to periplasm) | Nitrous oxide [extracellular space] ⇌ Nitrous oxide [periplasm] | several | - | - | -
Ammonia transport via diffusion (extracellular to periplasm) | Ammonium [extracellular space] ⇌ Ammonium [periplasm] | several | - | none (spontaneous) | -
Oxygen transport via diffusion (extracellular to periplasm) | O2 [extracellular space] ⇌ O2 [periplasm] | several | - | none (spontaneous) | -
Octanoate transport via diffusion (extracellular to periplasm) | Octanoate (n-C8:0) [extracellular space] ⇌ Octanoate (n-C8:0) [periplasm] | several | - | - | -
Phenethylacetaldehyde transport via diffusion (extracellular to periplasm) | Phenylacetaldehyde [extracellular space] ⇌ Phenylacetaldehyde [periplasm] | several | - | - | -
Phenethylamine transport via diffusion (extracellular to periplasm) | Phenethylamine [extracellular space] ⇌ Phenethylamine [periplasm] | several | - | - | -
Phosphoenolpyruvate transport via diffusion extracellular to periplasm | Phosphoenolpyruvate [extracellular space] ⇌ Phosphoenolpyruvate [periplasm] | several | - | - | -
Phosphonate transport via diffusion (extracellular to periplasm) | Phosphonate [extracellular space] ⇌ Phosphonate [periplasm] | several | - | - | -
L-Prolinylglycine transport via diffusion (extracellular to periplasm) | L-Prolinylglycine [extracellular space] ⇌ L-Prolinylglycine [periplasm] | several | - | - | -
Phospho-L-serine transport via diffusion (extracellular to periplasm) | O-Phospho-L-serine [extracellular space] ⇌ O-Phospho-L-serine [periplasm] | several | - | - | -
Putrescine transport via diffusion (extracellular to periplasm) | Putrescine [extracellular space] ⇌ Putrescine [periplasm] | several | - | - | -
L-rhamnose transport via diffusion (extracellular to periplasm) | L-Rhamnose [extracellular space] ⇌ L-Rhamnose [periplasm] | several | - | - | -
Sulfite transport via diffusion (extracellular to periplasm) | Sulfite [extracellular space] ⇌ Sulfite [periplasm] | several | - | - | -
Sulfate transport via diffusion (extracellular to periplasm) | Sulfate [extracellular space] ⇌ Sulfate [periplasm] | several | - | k141_55_6 | -
Succinate transport via diffusion (extracellular to periplasm) | Succinate [extracellular space] ⇌ Succinate [periplasm] | several | - | - | -
Tetrathionate transport via diffusion extracellular to periplasm | Tetrathionate [extracellular space] ⇌ Tetrathionate [periplasm] | several | - | - | -
Thymidine transport via diffusion (extracellular to periplasm) | Thymidine [extracellular space] ⇌ Thymidine [periplasm] | several | - | - | -
Phospho-L-threonine transport via diffusion (extracellular to periplasm) | L-Threonine O-3-phosphate [extracellular space] ⇌ L-Threonine O-3-phosphate [periplasm] | several | - | - | -
Tetracycline transport via diffusion (extracellular to periplasm) | Tetracycline [extracellular space] ⇌ Tetracycline [periplasm] | several | - | - | -
UDPglucose transport via diffusion (extracellular to periplasm) | UDPglucose [extracellular space] ⇌ UDPglucose [periplasm] | several | - | - | -
Xanthosine transport via diffusion (extracellular to periplasm) | Xanthosine [extracellular space] ⇌ Xanthosine [periplasm] | several | - | - | -
D-xylose transport via diffusion (extracellular to periplasm) | D-Xylose [extracellular space] ⇌ D-Xylose [periplasm] | several | - | - | -